Lactobacillus curvatus JCM 1096 = DSM 20019 (Tjmoutinho/Lactobacillus): Glutathione metabolism
Organism: Latilactobacillus curvatus JCM 1096 = DSM 20019
4 reactions and 3 genes.
The model file names no subsystems; reactions are grouped by the subsystem or pathway that their identifiers have in BiGG, VMH, KEGG or MetaCyc, so a group may be only a fragment of its pathway.

reaction | equation | compartment | EC | gene rule | PMID
rxn00650_c: L-cysteinylglycine dipeptidase | H2O + Cys-Gly ⇌ Glycine + L-Cysteine | cytosol | 3.4.11.1, 3.4.11.2, 3.4.11.23 | 1293592_._5_._peg_._1122 | -
rxn00351_c: gamma-L-Glutamyl-L-cysteine:glycine ligase (ADP-forming) | ATP + Glycine + gamma-Glutamylcysteine → ADP + Phosphate + GSH + H+ | cytosol | 6.3.2.3 | 1293592_._5_._peg_._1281 | -
rxn06060_c: Thiosulfate:thiol sulfurtransferase | 2 GSH + H2S2O3 ⇌ H+ + Sulfite + Oxidized glutathione + H2S | cytosol | 2.8.1.3 | 1293592_._5_._peg_._312 | -
rxn00646_c: L-Glutamate:L-cysteine gamma-ligase (ADP-forming) | ATP + L-Glutamate + L-Cysteine → ADP + Phosphate + H+ + gamma-Glutamylcysteine | cytosol | 6.3.2.2 | 1293592_._5_._peg_._1281 | -